One subsystem of CAG-269_sp904419495 (ParkinsonLab/Chicken_microbiome), a genome-scale metabolic model of an organism or community that the file does not name: 5 reactions and 1 gene.

- Glucose-1-phosphate ⇌ D-glucose-6-phosphate in the cytosol. alpha-D-Glucose 1-phosphate 1,6-phosphomutase (EC 5.4.2.2, 2.7.5.1), encoded by k141_895_12046_13572.
- Ribose 1-phosphate ⇌ ribose-5-phosphate in the cytosol. D-Ribose 1,5-phosphomutase (EC 5.4.2.2, 2.7.5.1), encoded by k141_895_12046_13572.
- alpha-D-Hexose 1-phosphate ⇌ alpha-D-Hexose 6-phosphate in the cytosol. alpha-D-Hexose 1-phosphate 1,6-phosphomutase (EC 5.4.2.2, 2.7.5.1), encoded by k141_895_12046_13572.
- Glucose-1-phosphate ⇌ beta-D-Glucose 6-phosphate in the cytosol. alpha-D-glucose 1,6-phosphomutase (EC 5.4.2.2, 2.7.5.1), encoded by k141_895_12046_13572.
- Ribose 1-phosphate ⇌ alpha-D-Ribose 5-phosphate in the cytosol. D-Ribose 1,5-phosphomutase (EC 5.4.2.2, 2.7.5.1), encoded by k141_895_12046_13572.

Subsystem: glucose and glucose-1-phosphate degradation